phaeogem Phytophthora infestans: C4 photosynthetic carbon assimilation cycle, NADP-ME type
Organism: Phytophthora infestans
5 reactions and 31 genes.

reaction | equation | compartment | EC | gene rule | PMID
malate dehydrogenase (NADP+) | (S)-malate + NADP+ ⇌ H+ + NADPH + oxaloacetate | cytosol | - | PITG_21153T0 and PITG_13614T0 | -
oxaloacetate decarboxylase | (S)-malate + NADP+ → pyruvate + CO2 + NADPH | cytosol | - | (PITG_17753T0) or (PITG_11065T0) or (PITG_13658T0) or (PITG_15242T0 and PITG_15243T0) or (PITG_17471T0) | -
ATP:pyruvate,orthophosphate phosphotransferase | pyruvate + phosphate + ATP ⇌ H+ + phosphoenolpyruvate + AMP + diphosphate | cytosol | - | (PITG_03723T0 and PITG_22630T0) or (PITG_03724T0 and PITG_03721T0) or (PITG_03723T0) | -
phosphoenolpyruvate carboxylase | phosphoenolpyruvate + hydrogencarbonate → phosphate + oxaloacetate | cytosol | - | PITG_00165T0 | -
Carbonic acid hydro-lyase | hydrogencarbonate + H+ ⇌ CO2 + H2O | cytosol | - | (PITG_19282T0) or (PITG_08497T0) or (PITG_01945T0) or (PITG_17845T0 and PITG_17837T0 and PITG_01908T0 and PITG_21981T0 and PITG_17848T0 and PITG_17844T0 and PITG_17808T0 and PITG_14412T0 and PITG_17846T0 and PITG_17842T0 and PITG_18284T0 and PITG_21980T0) or (PITG_00674T0 and PITG_00682T0 and PITG_00673T0) or (PITG_17845T0 and PITG_08497T0 and PITG_17837T0 and PITG_01908T0 and PITG_21981T0 and PITG_17848T0 and PITG_17844T0 and PITG_17808T0 and PITG_14412T0 and PITG_17846T0 and PITG_17842T0 and PITG_18284T0 and PITG_21980T0) | -

Genes: PITG_21153T0, PITG_13614T0, PITG_17753T0, PITG_11065T0, PITG_13658T0, PITG_15242T0, PITG_15243T0, PITG_17471T0, PITG_00165T0, PITG_03723T0, PITG_22630T0, PITG_03724T0, PITG_03721T0, PITG_19282T0, PITG_08497T0, PITG_01945T0, PITG_17845T0, PITG_17837T0, PITG_01908T0, PITG_21981T0, PITG_17848T0, PITG_17844T0, PITG_17808T0, PITG_14412T0, PITG_17846T0, PITG_17842T0, PITG_18284T0, PITG_21980T0, PITG_00674T0, PITG_00682T0, PITG_00673T0